One subsystem of AGORA2 Staphylococcus aureus subsp aureus GR1, a genome-scale metabolic model of Staphylococcus aureus subsp aureus GR1, version 2.01: 3 reactions and 1 gene.

- H2O + 1D-myo-inositol 1-phosphate(2-) -> myo-inositol + phosphate in the cytosol. Myo-Inositol 1-Phosphatase (EC 3.1.3.25), encoded by OOK_RS0103685.
- H2O + 1D-myo-inositol 3-phosphate(2-) -> myo-inositol + phosphate in the cytosol. Myo-Inositol 3-Phosphatase (EC 3.1.3.25), encoded by OOK_RS0103685.
- H2O + 1D-myo-inositol 4-phosphate(2-) -> myo-inositol + phosphate in the cytosol. Myo-Inositol 4-Phosphatase (EC 3.1.3.25), encoded by OOK_RS0103685.

Subsystem: Inositol phosphate metabolism